Path2Models BMID000000142350: Benzoate degradation
Organism: Megamonas hypermegale ART12/1
1 reaction and 1 gene.
The model assigns no subsystems; reactions are grouped by the KEGG pathway of their KEGG reaction, so a group may be only a fragment of its pathway. Arrows are two-way because the pipeline did not curate directions.

1. 4-Carboxymuconolactone carboxy-lyase, EC 4.1.1.44
   H(+) + 2-(carboxylatomethyl)-5-oxo-2,5-dihydro-2-furoate(2-) ⇌ CO(2) + 5-oxo-4,5-dihydro-2-furylacetate  (intracellular)
   Genes: MHY_20120